Arginine Biosynthesis in Listeria monocytogenes EGD
Subsystem of Listeria_monocytogenes_EGD-e_SEED_model (yw595/SEED), a genome-scale metabolic model of Listeria monocytogenes EGD. It holds 9 reactions and 8 genes.

reaction | equation | compartment | EC | gene rule | PMID
N2-Acetyl-L-ornithine:2-oxoglutarate aminotransferase | 2-Oxoglutarate + N-Acetylornithine <-> L-Glutamate + 2-Acetamido-5-oxopentanoate | cytosol | 2.6.1.11 | peg.1580 | -
N2-Acetyl-L-ornithine:L-glutamate N-acetyltransferase | L-Glutamate + N-Acetylornithine <-> Ornithine + N-Acetyl-L-glutamate | cytosol | 2.3.1.35 | peg.1582 | -
Carbamoyl-phosphate:L-ornithine carbamoyltransferase | Ornithine + Carbamoylphosphate -> Phosphate + 2 H+ + Citrulline | cytosol | 2.1.3.3 | peg.1579 | -
L-Citrulline:L-aspartate ligase (AMP-forming) | ATP + L-Aspartate + Citrulline <-> PPi + AMP + L-Argininosuccinate | cytosol | 6.3.4.5 | peg.2081 | -
N-(L-Argininosuccinate) arginie-lyase | L-Argininosuccinate <-> L-Arginine + Fumarate | cytosol | 4.3.2.1 | peg.2082 | -
N2-Acetyl-L-ornithine amidohydrolase | H2O + N-Acetylornithine <-> Acetate + Ornithine | cytosol | 3.5.1.16 | peg.263 | -
ATP:N-acetyl-L-glutamate 5-phosphotransferase | ATP + H+ + N-Acetyl-L-glutamate <-> ADP + n-acetylglutamyl-phosphate | cytosol | 2.7.2.8 | peg.1581 | -
N-Acetyl-L-glutamate-5-semialdehyde:NADP+ 5-oxidoreductase | NADPH + n-acetylglutamyl-phosphate -> NADP + Phosphate + 2-Acetamido-5-oxopentanoate | cytosol | 1.2.1.38 | peg.1583 | -
Acetyl-CoA:L-glutamate N-acetyltransferase | Acetyl-CoA + L-Glutamate -> CoA + H+ + N-Acetyl-L-glutamate | cytosol | 2.3.1.1 | peg.1582 | -

Genes: peg.2082, peg.2081, peg.1580, peg.1579, peg.263, peg.1582, peg.1581, peg.1583